A KEGG organism pathway
Organism: Alteromonas sp. BL110 (Prokaryotes > Bacteria > other Gammaproteobacteria > Alteromonas)
The steps and any description are KEGG's general ones. This genome's genes are matched to them by orthology.
Only part of this genome's gene assignments is listed here.

Reactions
* Nitrite => Ammonia. Ammonia + 3 NAD+ + 2 H2O <=> Nitrite + 3 NADH + 3 H+ (R00787, EC 1.7.1.15). Catalysed by nitrite reductase (NADH) small subunit: nirD (D1814_04510).

The pathway described above: Nitrogen cycle - Alteromonas sp. BL110
KEGG pathway alta01310
Class: Pathway map
